One subsystem of Citrobacter_portucalensis_Metacyc (JunGeng/Microbiota-D3), a genome-scale metabolic model of Citrobacter portucalensis: 5 reactions and 12 genes.

1. fumarase;fumarate hydratase;fumarase C;fumarase A;fumarase B, EC 4.2.1.2
   (S)-malate <-> fumarate + H2O  (system)
   Genes: fumD or WP_008784695.1 or fumA or WP_057068971.1 or WP_079933991.1

2. fumarate reductase, EC 1.3.5.4
   fumarate + MQH2 <-> Menaquinones + succinate  (system)
   Genes: frdD or frdC or frdA or WP_008785993.1

3. propionyl-CoA:succinate CoA transferase
   propanoyl-CoA + succinate <-> propanoate + succinyl-CoA  (system)
   Genes: LY264_RS04125

4. methylmalonyl-CoA mutase, EC 5.4.99.2
   (R)-methylmalonyl-CoA <-> succinyl-CoA  (system)
   Genes: WP_079934159.1

5. malate dehydrogenase;malate dehydrogenase (NAD-linked);malate dehydrogenase (NAD), EC 1.1.1.37
   (S)-malate + NAD+ <-> NADH + oxaloacetate + H+  (system)
   Genes: mdh

Subsystem: pyruvate fermentation to propanoate I